Gut microbiome atlas model msp_0362: One carbon pool by folate
Organism: Clostridium saudiense (metagenomic species pangenome msp_0362)
16 reactions.
The model file names no subsystems; reactions are grouped by the subsystem or pathway that their identifiers have in BiGG, VMH, KEGG or MetaCyc, so a group may be only a fragment of its pathway.

1. 5,6,7,8-Tetrahydrofolate:NAD+ oxidoreductase, EC 1.5.1.3
   NADH + H+ + Dihydrofolate => NAD + Tetrahydrofolate  (cytosol)

2. Formate:tetrahydrofolate ligase (ADP-forming), EC 3.5.4.9, 6.3.4.3
   ATP + Formate + Tetrahydrofolate => ADP + Phosphate + 10-Formyltetrahydrofolate  (cytosol)

3. 5,10-Methenyltetrahydrofolate 5-hydrolase(decyclizing), EC 3.5.4.9, 6.3.4.3
   H2O + 5-10-Methenyltetrahydrofolate <=> H+ + 10-Formyltetrahydrofolate  (cytosol)

4. 10-Formyltetrahydrofolate:L-methionyl-tRNA N-formyltransferase, EC 2.1.2.9
   10-Formyltetrahydrofolate + L-Methionyl-tRNA => H+ + Tetrahydrofolate + N-Formylmethionyl-tRNA  (cytosol)

5. dihydrofolate reductase, EC 1.5.1.3
   2 NADP + Tetrahydrofolate => 2 NADPH + 2 H+ + Folate  (cytosol)

6. 5,6,7,8-Tetrahydrofolate:NAD+ oxidoreductase, EC 1.5.1.3
   2 NAD + Tetrahydrofolate <=> 2 NADH + 2 H+ + Folate  (cytosol)

7. 5,6,7,8-Tetrahydrofolate:NADP+ oxidoreductase, EC 1.5.1.3
   NADPH + H+ + Dihydrofolate => NADP + Tetrahydrofolate  (cytosol)

8. 5,10-methylenetetrahydrofolate:NADP+ oxidoreductase, EC 1.5.1.5
   NADP + 5-10-Methylenetetrahydrofolate <=> NADPH + 5-10-Methenyltetrahydrofolate  (cytosol)

9. rxn03005, EC 2.1.2.2
   H2O + 5-10-Methenyltetrahydrofolate + GAR => 2 H+ + Tetrahydrofolate + N-Formyl-GAR  (cytosol)

10. 5-methyltetrahydrofolate:NADP+ oxidoreductase, EC 1.5.1.20, 1.7.99.5
   NADPH + H+ + 5-10-Methylenetetrahydrofolate => NADP + 5-Methyltetrahydrofolate  (cytosol)

11. Dihydrofolate:NAD+ oxidoreductase, EC 1.5.1.3
   NAD + Dihydrofolate => NADH + H+ + Folate  (cytosol)

12. Dihydrofolate:NADP+ oxidoreductase, EC 1.5.1.3
   NADP + Dihydrofolate => NADPH + H+ + Folate  (cytosol)

13. 5-Formyltetrahydrofolate cyclo-ligase (ADP-forming), EC 6.3.3.2
   ATP + 5-Formyltetrahydrofolate => ADP + Phosphate + 5-10-Methenyltetrahydrofolate  (cytosol)

14. 5-Formiminotetrahydrofolate ammonia-lyase (cyclizing), EC 4.3.1.4
   2 H+ + 5-Formiminotetrahydrofolate => NH3 + 5-10-Methenyltetrahydrofolate  (cytosol)

15. 5-Formyltetrahydrofolate:L-glutamate N-formiminotransferase, EC 2.1.2.5
   L-Glutamate + 5-Formyltetrahydrofolate => H+ + Tetrahydrofolate + N-Formyl-L-glutamate  (cytosol)

16. 5-methyltetrahydrofolate:NAD+ oxidoreductase, EC 1.5.1.20
   NADH + H+ + 5-10-Methylenetetrahydrofolate => NAD + 5-Methyltetrahydrofolate  (cytosol)